L-threonine degradation I in an organism or community that the file does not name
Subsystem of akk_GCF_018847015.1 (Zhangjyfree/fast-mic-manuscript), a genome-scale metabolic model of an organism or community that the file does not name. It holds 4 reactions and 2 genes.

- L-Serine => Pyruvate + NH3 in the cytosol. L-serine ammonia-lyase (EC 4.3.1.19), no gene assigned.
- L-Threonine => NH3 + 2-Oxobutyrate in the cytosol. L-threonine ammonia-lyase (2-oxobutanoate-forming) (EC 4.3.1.19), encoded by NZ_CP072018_1_676.
- CoA + 2-Oxobutyrate => Formate + Propionyl-CoA in the cytosol. propanoyl-CoA:formate C-propanoyltransferase (EC 2.3.1.-, 2.3.1.54), encoded by NZ_CP072018_1_215.
- H2O + 2-iminiopropanoate => Pyruvate + NH3 in the cytosol. 2-iminopropanoate deaminase (EC 3.5.99.10), no gene assigned.